One subsystem of Gut microbiome atlas model msp_0570, a genome-scale metabolic model of Bifidobacterium dentium (metagenomic species pangenome msp_0570): 4 reactions.
The model file names no subsystems; reactions are grouped by the subsystem or pathway that their identifiers have in BiGG, VMH, KEGG or MetaCyc, so a group may be only a fragment of its pathway.

- O2 + L-Tryptophan → H2O + CO2 + Indole-3-acetamide in the cytosol. L-Tryptophan:oxygen 2-oxidoreductase(decarboxylating) (EC 1.13.12.3), no gene assigned.
- H2O + Indole-3-acetamide → NH3 + Indoleacetate in the cytosol. Indole-3-acetamide amidohydrolase (EC 3.5.1.4), no gene assigned.
- H2O + NAD + Indoleacetaldehyde → NADH + 2 H+ + Indoleacetate in the cytosol. Indole-3-acetaldehyde:NAD+ oxidoreductase (EC 1.2.1.3), no gene assigned.
- H2O + NAD + 5-Hydroxyindoleacetaldehyde → NADH + 2 H+ + 5-Hydroxyindoleacetate in the cytosol. 5-Hydroxyindoleacetaldehyde:NAD+ oxidoreductase (EC 1.2.1.3), no gene assigned.

Subsystem: Tryptophan metabolism